EMBL GEMs Dielma fastidiosa JC13: Glycolysis / Gluconeogenesis
Organism: Dielma fastidiosa JC13
19 reactions and 28 genes.
The model file names no subsystems; reactions are grouped by the subsystem or pathway that their identifiers have in BiGG, VMH, KEGG or MetaCyc, so a group may be only a fragment of its pathway.

reaction | equation | compartment | EC | gene rule | PMID
Alcohol dehydrogenase (ethanol, NADP) | Ethanol + Nicotinamide adenine dinucleotide phosphate <-> Acetaldehyde + H+ + Nicotinamide adenine dinucleotide phosphate - reduced | cytosol | 1.1.1.1, 1.1.1.184, 1.1.1.2 | WP_022937979.1 | -
Enolase | D-Glycerate 2-phosphate <-> H2O + Phosphoenolpyruvate | cytosol | 4.2.1.11 | eno [WP_022937152_1] | -
Pyruvate kinase | ADP + H+ + Phosphoenolpyruvate -> ATP + Pyruvate | cytosol | 2.7.1.40 | WP_022937687.1 | -
L-lactate dehydrogenase | L-Lactate + Nicotinamide adenine dinucleotide <-> H+ + Nicotinamide adenine dinucleotide - reduced + Pyruvate | cytosol | 1.1.1.27 | WP_022939015.1 | -
Glycine-cleavage complex | Nicotinamide adenine dinucleotide + Dihydrolipolprotein -> H+ + Nicotinamide adenine dinucleotide - reduced + Lipoylprotein | cytosol | 1.8.1.4 | WP_022937018.1 | -
Phosphoglycerate mutase | D-Glycerate 2-phosphate <-> 3-Phospho-D-glycerate | cytosol | 5.4.2.12 | WP_022937245.1 or WP_022939467.1 | -
Phosphoglycerate kinase | 3-Phospho-D-glycerate + ATP <-> 3-Phospho-D-glyceroyl phosphate + ADP | cytosol | 2.7.2.3 | WP_022936551.1 or DWZ33_RS05955 [WP_022937164_1] | -
Glyceraldehyde-3-phosphate dehydrogenase | Glyceraldehyde 3-phosphate + Nicotinamide adenine dinucleotide + Phosphate <-> 3-Phospho-D-glyceroyl phosphate + H+ + Nicotinamide adenine dinucleotide - reduced | cytosol | 1.2.1.59 | gap [WP_022938614_1] | -
Fructose-bisphosphate aldolase | D-Fructose 1,6-bisphosphate <-> Dihydroxyacetone phosphate + Glyceraldehyde 3-phosphate | cytosol | 4.1.2.13 | WP_022936409.1 or WP_022936556.1 or DWZ33_RS05325 [WP_022937042_1] or WP_022937890.1 or fba [WP_022939143_1] | -
Triose-phosphate isomerase | Dihydroxyacetone phosphate <-> Glyceraldehyde 3-phosphate | cytosol | 5.3.1.1 | WP_022936551.1 or WP_022937163.1 or WP_022937889.1 | -
Glucose-6-phosphate phosphatase | D-Glucose 6-phosphate + H2O -> D-Glucose + Phosphate | cytosol | 3.1.3.9 | DWZ33_RS03085 [WP_022936888_1] | -
Hexokinase (D-glucose:ATP) | ATP + D-Glucose -> ADP + D-Glucose 6-phosphate + H+ | cytosol | 2.7.1.2 | WP_022938982.1 | -
Glucose-6-phosphate isomerase | D-Glucose 6-phosphate <-> D-Fructose 6-phosphate | cytosol | 5.3.1.9 | WP_022939542.1 | -
Phosphofructokinase | ATP + D-Fructose 6-phosphate -> ADP + D-Fructose 1,6-bisphosphate + H+ | cytosol | 2.7.1.11 | pfkA [WP_022937686_1] or DWZ33_RS08135 [WP_022938149_1] | -
1,4-alpha-glucan branching enzyme (glycogen -> bglycogen) | Glycogen -> Branching glycogen | cytosol | 2.4.1.18 | WP_022937191.1 | -
Glycogen phosphorylase | Branching glycogen + Phosphate -> D-Glucose 1-phosphate | cytosol | 2.4.1.1 | WP_022937066.1 | -
Glucose-1-phosphate adenylyltransferase | ATP + D-Glucose 1-phosphate + H+ -> ADPglucose + Diphosphate | cytosol | 2.7.7.27 | glgD [WP_022937175_1] or WP_022937176.1 | -
Glycogen synthase (ADPGlc) | ADPglucose -> ADP + Glycogen + H+ | cytosol | 2.4.1.21 | glgA [WP_022937174_1] | -
Glycogen phosphorylase | Glycogen + Phosphate -> D-Glucose 1-phosphate | cytosol | - | WP_022937066.1 or WP_022937190.1 or WP_022937191.1 | -